Cardiolipin Biosynthesis CL(18:2(9Z,12Z)/18:0/20:5(5Z,8Z,11Z,14Z,17Z)/20:3(11Z,14Z,17Z)) (SMP0657239)

Organism: Rattus norvegicus
Category: Metabolite Pathway / Metabolic

Summary:
Cardiolipin (CL) is an important component of the inner mitochondrial membrane where it constitutes about 20% of the total lipid composition. It is essential for the optimal function of numerous enzymes that are involved in mitochondrial energy metabolism (Wikipedia). Cardiolipin biosynthesis occurs mainly in the mitochondria, but there also exists an alternative synthesis route for CDP-diacylglycerol that takes place in the endoplasmic reticulum. This second route may supplement this pathway. All membrane-localized enzymes are coloured dark green in the image. First, dihydroxyacetone phosphate (or glycerone phosphate) from glycolysis is used by the cytosolic enzyme glycerol-3-phosphate dehydrogenase [NAD(+)] to synthesize sn-glycerol 3-phosphate. Second, the mitochondrial outer membrane enzyme glycerol-3-phosphate acyltransferase esterifies an acyl-group to the sn-1 position of sn-glycerol 3-phosphate to form 1-acyl-sn-glycerol 3-phosphate (lysophosphatidic acid or LPA). Third, the enzyme 1-acyl-sn-glycerol-3-phosphate acyltransferase converts LPA into phosphatidic acid (PA or 1,2-diacyl-sn-glycerol 3-phosphate) by esterifying an acyl-group to the sn-2 position of the glycerol backbone. PA is then transferred to the inner mitochondrial membrane to continue cardiolipin synthesis. Fourth, magnesium-dependent phosphatidate cytidylyltransferase catalyzes the conversion of PA into CDP-diacylglycerol. Fifth, CDP-diacylglycerol--glycerol-3-phosphate 3-phosphatidyltransferase synthesizes phosphatidylglycerophosphate (PGP). Sixth, phosphatidylglycerophosphatase and protein-tyrosine phosphatase dephosphorylates PGP to form phosphatidylglycerol (PG). Last, cardiolipin synthase catalyzes the synthesis of cardiolipin by transferring a phosphatidyl group from a second CDP-diacylglycerol to PG. It requires a divalent metal cation cofactor.

References:
PMID 15057822, PMID 22673903, PMID 15489334, PMID 15632090